Chlorocyclohexane and chlorobenzene degradation in Faucicola osloensis
Subsystem of 34062.31 (emmamglass/PATHGENN), a genome-scale metabolic model of Faucicola osloensis. It holds 9 reactions and 3 genes.
The model file names no subsystems; reactions are grouped by the subsystem or pathway that their identifiers have in BiGG, VMH, KEGG or MetaCyc, so a group may be only a fragment of its pathway.
Gene identifiers with a prefix, such as dia:Dtpsy_1592, appear to be sequence matches in KEGG and can belong to other species.

reaction | equation | compartment | EC | gene rule | PMID
1,3,4,6-Tetrachloro-1,4-cyclohexadiene chlorohydrolase | 1,3,4,6-Tetrachloro-1,4-cyclohexadiene + H2O <-> H+ + Cl- + 2,4,5-Trichloro-2,5-cyclohexadiene-1-ol | cytosol | 3.8.1.5 | dia:Dtpsy_1592 | -
LINB2-RXN | 2,4,5-Trichloro-2,5-cyclohexadiene-1-ol + H2O <-> 2,5-Dichloro-2,5-cyclohexadiene-1,4-diol + H+ + Cl- | cytosol | 3.8.1.5 | dia:Dtpsy_1592 | -
beta-hexachlorocyclohexane halidohydrolase | beta-BHC + H2O <-> beta-2,3,4,5,6-Pentachlorocyclohexanol + H+ + Cl- | cytosol | 3.8.1.5 | dia:Dtpsy_1592 | -
beta-2,3,4,5,6-Pentachlorocyclohexanol halidohydrolase | H2O + beta-2,3,4,5,6-Pentachlorocyclohexanol <-> beta-2,3,5,6-Tetrachloro-1,4-cyclohexanediol + H+ + Cl- | cytosol | 3.8.1.5 | dia:Dtpsy_1592 | -
4-carboxymethylenebut-2-en-4-olide lactonohydrolase | trans-4-Carboxymethylenebut-2-en-4-olide + H2O <-> Maleylacetate + H+ | cytosol | 3.1.1.45 | theu:HPC62_20470 or xba:C7S18_18470 | -
4-Carboxymethylenebut-2-en-4-olide lactonohydrolase | 4-Carboxymethylenebut-2-en-4-olide + H2O <-> H+ + Maleylacetate | cytosol | 3.1.1.45 | theu:HPC62_20470 or xba:C7S18_18470 | -
4-carboxymethylenebut-2-en-4-olide lactonohydrolase | 2,5-Dichloro-carboxymethylenebut-2-en-4-olide + H2O -> 2,5-Dichloro-4-oxohex-2-enedioate + H+ | cytosol | 3.1.1.45 | theu:HPC62_20470 or xba:C7S18_18470 | -
2,3,5-trichlorodienelactone lactonohydrolase | 2,3,5-Trichlorodienelactone + H2O -> 2,3,5-Trichloromaleylacetate + H+ | cytosol | 3.1.1.45 | theu:HPC62_20470 or xba:C7S18_18470 | -
Protoanemonin lactonohydrolase | Protoanemonin + H2O <-> cis-Acetylacrylate + H+ | cytosol | 3.1.1.45 | theu:HPC62_20470 or xba:C7S18_18470 | -